One subsystem of output (mishakula-group/BioEMMA_article), a genome-scale metabolic model of an organism or community that the file does not name: 4 reactions and 7 genes.

1. galactitol-1-phosphate:NAD+ oxidoreductase, EC 1.1.1.251
   NAD + Galactitol 1-phosphate ⇌ NADH + L-Tagatose 6-phosphate  (cytosol)
   Genes: BJKHBEAE_02564

2. Galactitol-1-phosphate:NAD oxidoreductase, EC 1.1.1.251
   NAD + Galactitol 1-phosphate ⇌ H+ + NADH + D-Tagatose 6-phosphate  (cytosol)
   Genes: BJKHBEAE_02564

3. ATP:D-tagatose-6-phosphate 1-phosphotransferase, EC 2.7.1.11
   ATP + D-Tagatose 6-phosphate → H+ + ADP + D-Tagatose 1,6-biphosphate  (cytosol)
   Genes: BJKHBEAE_00265 or BJKHBEAE_03212

4. D-tagatose 1,6-bisphosphate D-glyceraldehyde-3-phosphate-lyase (glycerone-phosphate-forming), EC 4.1.2.40
   D-Tagatose 1,6-biphosphate ⇌ Glycerone-phosphate + Glyceraldehyde3-phosphate  (cytosol)
   Genes: (BJKHBEAE_01935 or BJKHBEAE_02568) and (BJKHBEAE_01940 or BJKHBEAE_02569)

Subsystem: galactitol degradation